Pathway: beta-Alanine metabolism - Helicobacter pylori Rif2
KEGG pathway hei00410
Organism: Helicobacter pylori Rif2 (Prokaryotes > Bacteria > Campylobacterota > Helicobacter)
Genes are placed on KEGG's reference pathway by orthology. The organism may not use every step.
Only part of this genome's gene assignments is listed here.
Class: Metabolism > Metabolism of other amino acids

[Reactions]
  beta-Alanine => Pantothenate. ATP + (R)-Pantoate + beta-Alanine <=> AMP + Diphosphate + Pantothenate (R02473, EC 6.3.2.1). Catalysed by pantoate--beta-alanine ligase: panC (C730_00030).
  L-Aspartate => beta-Alanine. L-Aspartate <=> beta-Alanine + CO2 (R00489, EC 4.1.1.11). Catalysed by aspartate 1-decarboxylase: C730_00160.
